A KEGG organism pathway
Organism: Campylobacter jejuni subsp. jejuni 81-176 (Prokaryotes > Bacteria > Campylobacterota > Campylobacter)
Projected from a reference pathway through KEGG orthologs, so not all of it need apply to this organism.

Reaction sequence 1
Step 1: L-Aspartate => 4-Phospho-L-aspartate. ATP + L-Aspartate <=> ADP + 4-Phospho-L-aspartate (R00480, EC 2.7.2.4). Catalysed by aspartate kinase: CJJ81176_0610.
Step 2: 4-Phospho-L-aspartate => L-Aspartate 4-semialdehyde. L-Aspartate 4-semialdehyde + Orthophosphate + NADP+ <=> 4-Phospho-L-aspartate + NADPH + H+ (R02291, EC 1.2.1.11). Catalysed by aspartate-semialdehyde dehydrogenase: asd (CJJ81176_1042).
Step 3: L-Aspartate 4-semialdehyde => (2S,4S)-4-Hydroxy-2,3,4,5-tetrahydrodipicolinate. L-Aspartate 4-semialdehyde + Pyruvate <=> (2S,4S)-4-Hydroxy-2,3,4,5-tetrahydrodipicolinate + H2O (R10147, EC 4.3.3.7). Catalysed by 4-hydroxy-tetrahydrodipicolinate synthase: dapA (CJJ81176_0827).
Step 4: (2S,4S)-4-Hydroxy-2,3,4,5-tetrahydrodipicolinate => 2,3,4,5-Tetrahydrodipicolinate. 2,3,4,5-Tetrahydrodipicolinate + NAD+ + H2O <=> (2S,4S)-4-Hydroxy-2,3,4,5-tetrahydrodipicolinate + NADH + H+ (R04198, EC 1.17.1.8). Catalysed by 4-hydroxy-tetrahydrodipicolinate reductase: dapB (CJJ81176_0228). Alternatively: 2,3,4,5-Tetrahydrodipicolinate + NADP+ + H2O <=> (2S,4S)-4-Hydroxy-2,3,4,5-tetrahydrodipicolinate + NADPH + H+ (R04199, EC 1.17.1.8). Catalysed by 4-hydroxy-tetrahydrodipicolinate reductase: dapB.
Step 5: 2,3,4,5-Tetrahydrodipicolinate => N-Succinyl-2-L-amino-6-oxoheptanedioate. Succinyl-CoA + 2,3,4,5-Tetrahydrodipicolinate + H2O <=> CoA + N-Succinyl-2-L-amino-6-oxoheptanedioate (R04365, EC 2.3.1.117). Catalysed by 2,3,4,5-tetrahydropyridine-2,6-dicarboxylate N-succinyltransferase: CJJ81176_1592.
Step 6: N-Succinyl-2-L-amino-6-oxoheptanedioate <=> N-Succinyl-LL-2,6-diaminoheptanedioate. N-Succinyl-LL-2,6-diaminoheptanedioate + 2-Oxoglutarate <=> N-Succinyl-2-L-amino-6-oxoheptanedioate + L-Glutamate (R04475, EC 2.6.1.17). Catalysed by acetylornithine/N-succinyldiaminopimelate aminotransferase: argD (CJJ81176_0252).
Step 7: N-Succinyl-LL-2,6-diaminoheptanedioate => LL-2,6-Diaminoheptanedioate. N-Succinyl-LL-2,6-diaminoheptanedioate + H2O <=> Succinate + LL-2,6-Diaminoheptanedioate (R02734, EC 3.5.1.18). Catalysed by succinyl-diaminopimelate desuccinylase: dapE (CJJ81176_1069).
Step 8: LL-2,6-Diaminoheptanedioate <=> meso-2,6-Diaminoheptanedioate (R02735, EC 5.1.1.7). Catalysed by diaminopimelate epimerase: dapF (CJJ81176_1516).
Step 9: meso-2,6-Diaminoheptanedioate => L-Lysine. meso-2,6-Diaminoheptanedioate <=> L-Lysine + CO2 (R00451, EC 4.1.1.20). Catalysed by diaminopimelate decarboxylase: lysA (CJJ81176_0336).

Further reactions
* meso-2,6-Diaminoheptanedioate => UDP-N-acetylmuramoyl-L-alanyl-gamma-D-glutamyl-meso-2,6-diaminopimelate. ATP + UDP-N-acetylmuramoyl-L-alanyl-D-glutamate + meso-2,6-Diaminoheptanedioate <=> ADP + Orthophosphate + UDP-N-acetylmuramoyl-L-alanyl-gamma-D-glutamyl-meso-2,6-diaminopimelate (R02788, EC 6.3.2.13). Catalysed by UDP-N-acetylmuramoyl-L-alanyl-D-glutamate--2,6-diaminopimelate ligase: murE (CJJ81176_1632).
* UDP-N-acetylmuramoyl-L-alanyl-gamma-D-glutamyl-meso-2,6-diaminopimelate => UDP-N-acetylmuramoyl-L-alanyl-D-glutamyl-6-carboxy-L-lysyl-D-alanyl-D-alanine. ATP + UDP-N-acetylmuramoyl-L-alanyl-gamma-D-glutamyl-meso-2,6-diaminopimelate + D-Alanyl-D-alanine <=> ADP + Orthophosphate + UDP-N-acetylmuramoyl-L-alanyl-D-glutamyl-6-carboxy-L-lysyl-D-alanyl-D-alanine (R04617, EC 6.3.2.10). Catalysed by UDP-N-acetylmuramoyl-tripeptide--D-alanyl-D-alanine ligase: CJJ81176_0816.
* L-Homoserine <=> L-Aspartate 4-semialdehyde. L-Homoserine + NAD+ <=> L-Aspartate 4-semialdehyde + NADH + H+ (R01773, EC 1.1.1.3). Catalysed by homoserine dehydrogenase: hom (CJJ81176_0185).
* L-Homoserine <=> L-Aspartate 4-semialdehyde. L-Homoserine + NADP+ <=> L-Aspartate 4-semialdehyde + NADPH + H+ (R01775, EC 1.1.1.3). Catalysed by homoserine dehydrogenase: hom.

Name of this pathway: Lysine biosynthesis - Campylobacter jejuni subsp. jejuni 81-176
KEGG pathway cjj00300
Class: Metabolism > Amino acid metabolism

Modules complete in this genome
* Lysine biosynthesis, succinyl-DAP pathway, aspartate => lysine (M00016)
